A KEGG organism pathway
Organism: Mucilaginibacter sp. PAMC 26640 (Prokaryotes > Bacteria > Bacteroidota > Mucilaginibacter)
Genes are placed on KEGG's reference pathway by orthology. The organism may not use every step.

Reactions
- L-Tyrosine <=> 3-(4-Hydroxyphenyl)pyruvate. L-Tyrosine + 2-Oxoglutarate <=> 3-(4-Hydroxyphenyl)pyruvate + L-Glutamate (R00734, EC 2.6.1.1, 2.6.1.9). Catalysed by aspartate aminotransferase: A0256_02915, A0256_15025, A0256_19470; histidinol-phosphate aminotransferase: A0256_12395, A0256_14795.
- 3-(4-Hydroxyphenyl)pyruvate => Homogentisate. 3-(4-Hydroxyphenyl)pyruvate + Oxygen <=> Homogentisate + CO2 (R02521, EC 1.13.11.27). Catalysed by 4-hydroxyphenylpyruvate dioxygenase: A0256_11245.
- Homogentisate => 4-Maleylacetoacetate. Homogentisate + Oxygen <=> 4-Maleylacetoacetate (R02519, EC 1.13.11.5). Catalysed by homogentisate 1,2-dioxygenase: A0256_11250.
- Tyramine => 4-Hydroxyphenylacetaldehyde. Tyramine + H2O + Oxygen <=> 4-Hydroxyphenylacetaldehyde + Ammonia + Hydrogen peroxide (R02382, EC 1.4.3.4). Catalysed by monoamine oxidase: A0256_14790.
- 4-Hydroxyphenylacetaldehyde => 4-Hydroxyphenylethanol. 4-Hydroxyphenylethanol + NAD+ <=> 4-Hydroxyphenylacetaldehyde + NADH + H+ (R04304, EC 1.1.1.90). Catalysed by aryl-alcohol dehydrogenase: A0256_14115.
- Succinate semialdehyde => Succinate. Succinate semialdehyde + NAD+ + H2O <=> Succinate + NADH + H+ (R00713, EC 1.2.1.16). Catalysed by succinate-semialdehyde dehydrogenase / glutarate-semialdehyde dehydrogenase: A0256_00625, A0256_01330.
- Succinate semialdehyde => Succinate. Succinate semialdehyde + NADP+ + H2O <=> Succinate + NADPH + H+ (R00714, EC 1.2.1.16, 1.2.1.79). Catalysed by succinate-semialdehyde dehydrogenase / glutarate-semialdehyde dehydrogenase: A0256_00625, A0256_01330.
- Dopamine => 3,4-Dihydroxyphenylacetaldehyde. Dopamine + H2O + Oxygen <=> 3,4-Dihydroxyphenylacetaldehyde + Ammonia + Hydrogen peroxide (R04300, EC 1.4.3.4). Catalysed by monoamine oxidase: A0256_14790.
- 3-Methoxytyramine => 3-Methoxy-4-hydroxyphenylacetaldehyde. 3-Methoxytyramine + H2O + Oxygen <=> 3-Methoxy-4-hydroxyphenylacetaldehyde + Hydrogen peroxide + Ammonia (R04890, EC 1.4.3.4). Catalysed by monoamine oxidase: A0256_14790.
- L-Noradrenaline => 3,4-Dihydroxymandelaldehyde. L-Noradrenaline + H2O + Oxygen <=> 3,4-Dihydroxymandelaldehyde + Ammonia + Hydrogen peroxide (R02532, EC 1.4.3.4). Catalysed by monoamine oxidase: A0256_14790.
- L-Normetanephrine => 3-Methoxy-4-hydroxyphenylglycolaldehyde. L-Normetanephrine + H2O + Oxygen <=> 3-Methoxy-4-hydroxyphenylglycolaldehyde + Ammonia + Hydrogen peroxide (R04893, EC 1.4.3.4). Catalysed by monoamine oxidase: A0256_14790.
- L-Adrenaline => 3,4-Dihydroxymandelaldehyde. L-Adrenaline + H2O + Oxygen <=> 3,4-Dihydroxymandelaldehyde + Methylamine + Hydrogen peroxide (R02919, EC 1.4.3.4). Catalysed by monoamine oxidase: A0256_14790.
- L-Metanephrine => 3-Methoxy-4-hydroxyphenylglycolaldehyde. L-Metanephrine + H2O + Oxygen <=> 3-Methoxy-4-hydroxyphenylglycolaldehyde + Hydrogen peroxide + Methylamine (R04894, EC 1.4.3.4). Catalysed by monoamine oxidase: A0256_14790.
- 3,4-Dihydroxyphenylethyleneglycol <=> 3,4-Dihydroxymandelaldehyde. 3,4-Dihydroxyphenylethyleneglycol + NAD+ <=> 3,4-Dihydroxymandelaldehyde + NADH + H+ (R04880, EC 1.1.1.1). Catalysed by S-(hydroxymethyl)glutathione dehydrogenase / alcohol dehydrogenase: A0256_18685; alcohol dehydrogenase, propanol-preferring: A0256_20065.

The pathway described above: Tyrosine metabolism - Mucilaginibacter sp. PAMC 26640
KEGG pathway mup00350
Class: Metabolism > Amino acid metabolism
